Cardiolipin Biosynthesis CL(12:0/i-12:0/15:0/i-22:0) (PW268887)

Organism: Mus musculus
Category: Metabolic
Propagated by homology from PW194397

Summary
Cardiolipin (CL) is an important component of the inner mitochondrial membrane where it constitutes about 20% of the total lipid composition. It is essential for the optimal function of numerous enzymes that are involved in mitochondrial energy metabolism (Wikipedia). Cardiolipin biosynthesis occurs mainly in the mitochondria, but there also exists an alternative synthesis route for CDP-diacylglycerol that takes place in the endoplasmic reticulum. This second route may supplement this pathway. All membrane-localized enzymes are coloured dark green in the image. First, dihydroxyacetone phosphate (or glycerone phosphate) from glycolysis is used by the cytosolic enzyme glycerol-3-phosphate dehydrogenase [NAD(+)] to synthesize sn-glycerol 3-phosphate. Second, the mitochondrial outer membrane enzyme glycerol-3-phosphate acyltransferase esterifies an acyl-group to the sn-1 position of sn-glycerol 3-phosphate to form 1-acyl-sn-glycerol 3-phosphate (lysophosphatidic acid or LPA). Third, the enzyme 1-acyl-sn-glycerol-3-phosphate acyltransferase converts LPA into phosphatidic acid (PA or 1,2-diacyl-sn-glycerol 3-phosphate) by esterifying an acyl-group to the sn-2 position of the glycerol backbone. PA is then transferred to the inner mitochondrial membrane to continue cardiolipin synthesis. Fourth, magnesium-dependent phosphatidate cytidylyltransferase catalyzes the conversion of PA into CDP-diacylglycerol. Fifth, CDP-diacylglycerol--glycerol-3-phosphate 3-phosphatidyltransferase synthesizes phosphatidylglycerophosphate (PGP). Sixth, phosphatidylglycerophosphatase and protein-tyrosine phosphatase dephosphorylates PGP to form phosphatidylglycerol (PG). Last, cardiolipin synthase catalyzes the synthesis of cardiolipin by transferring a phosphatidyl group from a second CDP-diacylglycerol to PG. It requires a divalent metal cation cofactor.

Reactions among these elements
1. Dihydroxyacetone phosphate + NADH => Glycerol 3-phosphate + NAD; catalyst: Glycerol-3-phosphate dehydrogenase [NAD(+)], cytoplasmic (Gpd1)
2. Lauroyl-CoA + Glycerol 3-phosphate => Coenzyme A + LysoPA(12:0/0:0); catalyst: Glycerol-3-phosphate acyltransferase (Gpam), glycerol-3-phosphate acyltransferase

Proteins
Glycerol-3-phosphate dehydrogenase [NAD(+)], cytoplasmic (Gpd1, P13707); Glycerol-3-phosphate dehydrogenase [NAD(+)], cytoplasmic (Gpd1, Q5DTS5); 1-Acyl-sn-glycerol-3-phosphate acyltransferase epsilon (Agpat5, Q9D1E8); 1-acyl-sn-glycerol-3-phosphate acyltransferase epsilon (Agpat5, Q8CGN6); Phosphatidate cytidylyltransferase 2 (Cds2, Q99L43); Phosphatidate cytidylyltransferase 2 (Cds2, Q6NSU1); CDP-diacylglycerol--glycerol-3-phosphate 3-phosphatidyltransferase, mitochondrial (Pgs1, Q8BHF7); CDP-diacylglycerol--glycerol-3-phosphate 3-phosphatidyltransferase, mitochondrial (Pgs1, Q8R4R7); Phosphatidylglycerophosphatase and protein-tyrosine phosphatase 1 (Ptpmt1, Q66GT5); Phosphatidylglycerophosphatase and protein-tyrosine phosphatase 1 (Ptpmt1, Q9D622); Glycerol-3-phosphate acyltransferase; Cardiolipin synthase

Genes in the diagram
Gpam, Crls1

Metabolites
Coenzyme A; Cytidine monophosphate; Cytidine triphosphate; Dihydroxyacetone phosphate; Glycerol 3-phosphate; Hydrogen Ion; Isododecanoyl-CoA; Lauroyl-CoA; LysoPA(12:0/0:0); NAD; NADH; PG(16:0/16:0); Phosphate; Pyrophosphate; Water